Tryptophan metabolism - Campylobacter jejuni subsp. jejuni MTVDSCj20
KEGG pathway cjv00380
Organism: Campylobacter jejuni subsp. jejuni MTVDSCj20 (Prokaryotes > Bacteria > Campylobacterota > Campylobacter)
Projected from a reference pathway through KEGG orthologs, so not all of it need apply to this organism.
Class: Metabolism > Amino acid metabolism

Reactions
3-Hydroxyanthranilate => Cinnavalininate. 2 3-Hydroxyanthranilate + 4 Oxygen <=> Cinnavalininate + 2 Superoxide + 2 Hydrogen peroxide + 2 H+ (R02670, EC 1.11.1.6). Catalysed by catalase: katA (MTVDSCj20_1365).
3-Indoleacetonitrile => Indole-3-acetate. 3-Indoleacetonitrile + 2 H2O <=> Indole-3-acetate + Ammonia (R03093, EC 3.5.5.1). Catalysed by nitrilase: MTVDSCj20_1061.
